Glycolysis/Gluconeogenesis in Escherichia coli str. K-12 substr. MG1655
Subsystem of iML1515 (jclachance/BOFdat), a genome-scale metabolic model of Escherichia coli str. K-12 substr. MG1655. It holds 23 reactions and 36 genes.

1. enolase (ENO), EC 4.2.1.11
   D-Glycerate 2-phosphate ⇌ Phosphoenolpyruvate + H2O  (cytosol)
   Genes: eno

2. pyruvate kinase (PYK), EC 2.7.1.40
   Phosphoenolpyruvate + H+ + ADP → Pyruvate + ATP  (cytosol)
   Genes: pykA or pykF

3. phosphoenolpyruvate synthase (PPS), EC 2.7.9.2
   H2O + ATP + Pyruvate → Phosphoenolpyruvate + AMP + Phosphate + 2 H+  (cytosol)
   Genes: ppsA

4. pyruvate dehydrogenase (PDH), EC 1.2.1, 1.2.1.51, 1.2.4.1
   Pyruvate + CoA + NAD+ → NADH + Acetyl-CoA + CO2  (cytosol)
   Genes: aceF and lpd and aceE

5. phosphoglycerate mutase (PGM), EC 5.4.2.1, 5.4.2.11, 5.4.2.12
   D-Glycerate 2-phosphate ⇌ 3-Phospho-D-glycerate  (cytosol)
   Genes: gpmA or gpmM

6. phosphoglycerate kinase (PGK), EC 2.7.2.3
   ATP + 3-Phospho-D-glycerate ⇌ 3-Phospho-D-glyceroyl phosphate + ADP  (cytosol)
   Genes: pgk

7. glyceraldehyde-3-phosphate dehydrogenase (GAPD), EC 1.2.1.12, 1.2.1.59
   Phosphate + Glyceraldehyde 3-phosphate + NAD+ ⇌ 3-Phospho-D-glyceroyl phosphate + H+ + NADH  (cytosol)
   Genes: gapA

8. Glucose-1-phosphatase (G1PPpp), EC 3.1.3.10
   H2O + D-Glucose 1-phosphate → Phosphate + D-Glucose  (periplasm)
   Genes: agp or phoA

9. fructose-bisphosphatase (FBP), EC 3.1.3.11
   H2O + D-Fructose 1,6-bisphosphate → Phosphate + D-Fructose 6-phosphate  (cytosol)
   Genes: fbp or glpX or yggF or yidA

10. glucose-6-phosphate isomerase (PGI), EC 5.3.1.9
   D-Glucose 6-phosphate ⇌ D-Fructose 6-phosphate  (cytosol)
   Genes: pgi

11. fructose 6-phosphate aldolase (F6PA), EC 4.1.2
   D-Fructose 6-phosphate ⇌ Glyceraldehyde 3-phosphate + Dihydroxyacetone  (cytosol)
   Genes: fsaA or fsaB

12. fructose-bisphosphate aldolase (FBA), EC 4.1.2.13
   D-Fructose 1,6-bisphosphate ⇌ Dihydroxyacetone phosphate + Glyceraldehyde 3-phosphate  (cytosol)
   Genes: fbaA or fbaB

13. triose-phosphate isomerase (TPI), EC 5.3.1.1
   Dihydroxyacetone phosphate ⇌ Glyceraldehyde 3-phosphate  (cytosol)
   Genes: tpiA

14. phosphofructokinase (PFK), EC 2.7.1.11
   D-Fructose 6-phosphate + ATP → H+ + ADP + D-Fructose 1,6-bisphosphate  (cytosol)
   Genes: pfkA or pfkB

15. glucose-1-phosphate adenylyltransferase (GLGC), EC 2.7.7.27
   D-Glucose 1-phosphate + H+ + ATP → Diphosphate + ADPglucose  (cytosol)
   Genes: glgC

16. glycogen synthase (ADPGlc) (GLCS1), EC 2.4.1.21
   ADPglucose → H+ + Glycogen + ADP  (cytosol)
   Genes: glgA

17. glycogen phosphorylase (GLCP)
   Phosphate + Glycogen → D-Glucose 1-phosphate  (cytosol)
   Genes: glgP or malP

18. Glucose-1-phosphatase (G1PP), EC 3.1.3.10
   H2O + D-Glucose 1-phosphate → D-Glucose + Phosphate  (cytosol)
   Genes: hxpA or yihX or yidA

19. hexokinase (D-glucose:ATP) (HEX1), EC 2.7.1.1, 2.7.1.2
   D-Glucose + ATP → D-Glucose 6-phosphate + H+ + ADP  (cytosol)
   Genes: glk

20. glucose-6-phosphate phosphatase (G6PP), EC 3.1.3.58, 3.1.3.9
   D-Glucose 6-phosphate + H2O → D-Glucose + Phosphate  (cytosol)
   Genes: ybiV or yigL or hxpA

21. 1,4-alpha-glucan branching enzyme (glycogen -> bglycogen) (GLBRAN2), EC 2.4.1.18
   Glycogen → branching glycogen  (cytosol)
   Genes: glgB

22. glycogen phosphorylase (GLCP2), EC 2.4.1.1
   branching glycogen + Phosphate → D-Glucose 1-phosphate  (cytosol)
   Genes: malP or glgP

23. glycogen debranching enzyme (bglycogen -> glycogen) (GLDBRAN2), EC 2.4.1.18
   branching glycogen → Glycogen  (cytosol)
   Genes: glgX